One subsystem of Bifidobacterium_longum_NCC2705_SEED_model (dengxiao01/model_contorl), a genome-scale metabolic model of Bifidobacterium longum NCC2705: 40 reactions and 36 genes.
The model file names no subsystems; reactions are grouped by the subsystem or pathway that their identifiers have in BiGG, VMH, KEGG or MetaCyc, so a group may be only a fragment of its pathway.

- NADH + 2-C-methyl-D-erythritol 2,4-cyclic diphosphate => (2E)-4-hydroxy-3-methylbut-2-enyl diphosphate + NAD(+) + H2O in the cytoplasm. mnxr101448c3, encoded by peg.96. MetaNetX MNXR101448.
- NADH + H(+) + (2E)-4-hydroxy-3-methylbut-2-enyl diphosphate => isopentenyl diphosphate + NAD(+) + H2O in the cytoplasm. mnxr100874c3 (EC 1.17.1.2), encoded by peg.1292. MetaNetX MNXR100874.
- dimethylallyl diphosphate + isopentenyl diphosphate => (2E)-geranyl diphosphate + diphosphate in the cytoplasm. mnxr97512c3 (EC 2.5.1.1, 2.5.1.10, 2.5.1.29), encoded by peg.1354. Rhea 22408, 22409; KEGG R01658; MetaNetX MNXR97512.
- H(+) + ADP + NADP(+) <=> ATP + NAD(+) in the cytoplasm. mnxr101882c3 (EC 2.7.1.23), encoded by peg.981. Rhea 18629, 18630; KEGG R00104; MetaNetX MNXR101882.
- NADH + 4-phospho-D-erythronate + 2 H(+) <=> D-erythrose 4-phosphate + NAD(+) + H2O in the cytoplasm. mnxr97842c3 (EC 1.2.1.72), encoded by peg.1294. Rhea 12056, 12057; KEGG R01825; MetaNetX MNXR97842.
- NADH + H(+) + (2E)-4-hydroxy-3-methylbut-2-enyl diphosphate => dimethylallyl diphosphate + NAD(+) + H2O in the cytoplasm. mnxr97524c3 (EC 1.17.1.2), encoded by peg.1292. MetaNetX MNXR97524.
- nicotinamide + H2O => nicotinate + NH4(+) in the cytoplasm. mnxr101977c3 (EC 3.5.1.19, 3.5.1.4), encoded by peg.841. Rhea 14545, 14546; KEGG R01268; MetaNetX MNXR101977.
- deamido-NAD(+) + ATP + NH4(+) => diphosphate + H(+) + AMP + NAD(+) in the cytoplasm. mnxr188487c3 (EC 6.3.1.5, 6.3.5.1), encoded by peg.896. Rhea 21188, 21189; KEGG R00189; MetaNetX MNXR188487.
- (R)-3-hydroxy-2-oxo-4-phosphooxybutanoate + L-glutamate <=> 2-oxoglutarate + 4-(phosphooxy)-L-threonine in the cytoplasm. mnxr102169c3 (EC 2.6.1.52), encoded by peg.1577. Rhea 16573, 16574; KEGG R05085; MetaNetX MNXR102169.
- 4-(phosphooxy)-L-threonine + H2O => 4-hydroxy-L-threonine + phosphate in the cytoplasm. mnxr95024c3 (EC 4.2.3.1), encoded by peg.972. Rhea 30659, 30660; KEGG R05086; MetaNetX MNXR95024.
- 4-amino-2-methyl-5-(diphosphooxymethyl)pyrimidine + ADP <=> 4-amino-2-methyl-5-(phosphooxymethyl)pyrimidine + ATP in the cytoplasm. mnxr103045c3 (EC 2.7.4.7), encoded by peg.111. Rhea 19893, 19894; KEGG R04509; MetaNetX MNXR103045.
- 4-amino-2-methyl-5-(phosphooxymethyl)pyrimidine + H(+) + ADP <=> 4-amino-5-hydroxymethyl-2-methylpyrimidine + ATP in the cytoplasm. mnxr188235c3 (EC 2.7.1.49), encoded by peg.111. Rhea 23096, 23097; KEGG R03471; MetaNetX MNXR188235.
- H(+) + ADP + (R)-4'-phosphopantothenate <=> ATP + (R)-pantothenate in the cytoplasm. mnxr103050c3 (EC 2.7.1.33), encoded by peg.1098. Rhea 16373, 16374; KEGG R03018; MetaNetX MNXR103050.
- pyridoxal 5'-phosphate + H(+) + ADP <=> pyridoxal + ATP in the cytoplasm. mnxr103361c3 (EC 2.7.1.35), encoded by peg.877. Rhea 10224, 10225; KEGG R00174; MetaNetX MNXR103361.
- H(+) + ADP + pyridoxine 5'-phosphate <=> ATP + pyridoxine in the cytoplasm. mnxr103362c3 (EC 2.7.1.-, 2.7.1.35), encoded by peg.877. Rhea 25108, 25109; KEGG R01909; MetaNetX MNXR103362.
- ATP + 1-deoxy-D-xylulose 5-phosphate + L-cysteine + L-tyrosine => 4-hydroxybenzyl alcohol + L-alanine + diphosphate + CO2 + H(+) + AMP + 4-methyl-5-(2-phosphooxyethyl)-thiazole + H2O in the cytoplasm. mnxr104858c3, encoded by (peg.1309 and peg.993 and peg.994) or (peg.813 and peg.993 and peg.994). MetaNetX MNXR104858.
- H(+) + ADP + 4-methyl-5-(2-phosphooxyethyl)-thiazole <=> ATP + 5-(2-hydroxyethyl)-4-methylthiazole in the cytoplasm. mnxr100611c3 (EC 2.7.1.50), encoded by peg.113. Rhea 24212, 24213; KEGG R04448; MetaNetX MNXR100611.
- 4-amino-2-methyl-5-(diphosphooxymethyl)pyrimidine + H(+) + 4-methyl-5-(2-phosphooxyethyl)-thiazole <=> diphosphate + thiamine phosphate in the cytoplasm. mnxr188922c3 (EC 2.5.1.3), encoded by peg.112. Rhea 22328, 22329; KEGG R03223; MetaNetX MNXR188922.
- 2-all-trans-octaprenylphenol + H(+) + O2 + NADPH => 3-(all-trans-octaprenyl)benzene-1,2-diol + NADP(+) + H2O in the cytoplasm. mnxr109272c3 (EC 1.14.13.-, 1.14.13.240), encoded by peg.397. Rhea 27790, 27791; KEGG R04987; MetaNetX MNXR109272.
- H(+) + 1-deoxy-D-xylulose 5-phosphate + NADPH <=> NADP(+) + 2-C-methyl-D-erythritol 4-phosphate in the cytoplasm. mnxr153413c3 (EC 1.1.1.267), encoded by peg.95. Rhea 13717, 13718; KEGG R05688; MetaNetX MNXR153413.
- (6S)-5,6,7,8-tetrahydrofolate + NADP(+) <=> H(+) + 7,8-dihydrofolate + NADPH in the cytoplasm. mnxr190914c3 (EC 1.5.1.3, 1.5.1.5), encoded by peg.1584. Rhea 15009, 15010; KEGG R00939; MetaNetX MNXR190914.
- H(+) + NADPH + 2-dehydropantoate <=> (R)-pantoate + NADP(+) in the cytoplasm. mnxr97779c3 (EC 1.1.1.169, 1.1.1.86), encoded by peg.488 and peg.489. Rhea 16233, 16234; KEGG R02472; MetaNetX MNXR97779.
- beta-alanine + ATP + (R)-pantoate => diphosphate + H(+) + AMP + (R)-pantothenate in the cytoplasm. mnxr102345c3 (EC 6.3.2.1), no gene assigned. Rhea 10912, 10913; KEGG R02473; MetaNetX MNXR102345.
- 4-CDP-2-C-methyl-D-erythritol 2-phosphate + H(+) + ADP <=> ATP + 4-CDP-2-C-methyl-D-erythritol in the cytoplasm. mnxr153163c3 (EC 2.7.1.148), encoded by peg.609. Rhea 18437, 18438; KEGG R05634; MetaNetX MNXR153163.
- GTP + ATP <=> guanosine 3'-diphosphate 5'-triphosphate + AMP in the cytoplasm. mnxr188173c3 (EC 2.7.6.5), encoded by peg.1337 or peg.1367. Rhea 22088, 22089; KEGG R00429; MetaNetX MNXR188173.
- (6R)-5,10-methylene-5,6,7,8-tetrahydrofolate + 3-methyl-2-oxobutanoate + H2O <=> (6S)-5,6,7,8-tetrahydrofolate + 2-dehydropantoate in the cytoplasm. mnxr188445c3 (EC 2.1.2.11), no gene assigned. Rhea 11824, 11825; KEGG R01226; MetaNetX MNXR188445.
- CTP + (R)-4'-phosphopantothenate + L-cysteine => CMP + diphosphate + H(+) + N-[(R)-4-phosphopantothenoyl]-L-cysteine in the cytoplasm. mnxr188696c3 (EC 6.3.2.5), no gene assigned. Rhea 19397, 19398; KEGG R04231; MetaNetX MNXR188696.
- H(+) + N-[(R)-4-phosphopantothenoyl]-L-cysteine => CO2 + (R)-4'-phosphopantetheine in the cytoplasm. mnxr103098c3 (EC 4.1.1.36), no gene assigned. Rhea 16793, 16794; KEGG R03269; MetaNetX MNXR103098.
- GTP + H2O => H(+) + 7,8-dihydroneopterin 3'-triphosphate + formate in the cytoplasm. mnxr189646c3 (EC 3.5.4.16), encoded by peg.1601. Rhea 17473, 17474; KEGG R00424; MetaNetX MNXR189646.
- 3'-dephospho-CoA + ATP => H(+) + ADP + CoA in the cytoplasm. mnxr190944c3 (EC 2.7.1.24), encoded by peg.930. Rhea 18245, 18246; KEGG R00130; MetaNetX MNXR190944.
- 4-amino-4-deoxychorismate => H(+) + pyruvate + 4-aminobenzoate in the cytoplasm. mnxr95436c3 (EC 4.1.3.38), no gene assigned. Rhea 16201, 16202; KEGG R05553; MetaNetX MNXR95436.
- 4-aminobenzoate + (7,8-dihydropterin-6-yl)methyl diphosphate => diphosphate + 7,8-dihydropteroate in the cytoplasm. mnxr151976c3 (EC 2.5.1.15), encoded by peg.1602. Rhea 19949, 19950; KEGG R03067; MetaNetX MNXR151976.
- ATP + 7,8-dihydropteroate + L-glutamate => H(+) + 7,8-dihydrofolate + ADP + phosphate in the cytoplasm. mnxr140043c3 (EC 6.3.2.12, 6.3.2.17), encoded by peg.1284. Rhea 23584, 23585; KEGG R02237; MetaNetX MNXR140043.
- 4-amino-4-deoxychorismate + L-glutamate <=> chorismate + L-glutamine in the cytoplasm. mnxr95440c3 (EC 2.6.1.85, 6.3.5.8), encoded by peg.545. Rhea 11672, 11673; KEGG R01716; MetaNetX MNXR95440.
- L-aspartate + H(+) => CO2 + beta-alanine in the cytoplasm. mnxr96077c3 (EC 4.1.1.11, 4.1.1.15), no gene assigned. Rhea 19497, 19498; KEGG R00489; MetaNetX MNXR96077.
- L-aspartate + O2 => iminosuccinate + H2O2 in the cytoplasm. mnxr96094c3 (EC 1.4.3.16), encoded by peg.1307. Rhea 25876, 25877; KEGG R00481; MetaNetX MNXR96094.
- iminosuccinate + dihydroxyacetone phosphate => H(+) + quinolinate + phosphate + 2 H2O in the cytoplasm. mnxr103400c3 (EC 2.5.1.72), encoded by peg.1306. Rhea 25888, 25889; KEGG R04292; MetaNetX MNXR103400.
- 5-phospho-alpha-D-ribose 1-diphosphate + 2 H(+) + quinolinate => nicotinate beta-D-ribonucleotide + diphosphate + CO2 in the cytoplasm. mnxr188515c3 (EC 2.4.2.19), encoded by peg.1308. Rhea 12733, 12734; KEGG R03348; MetaNetX MNXR188515.
- 2 CO2 + protoporphyrinogen IX + 2 H2O <=> 2 H(+) + O2 + coproporphyrinogen III in the cytoplasm. mnxr96880c3 (EC 1.3.3.3), encoded by peg.791. Rhea 18257, 18258; KEGG R03220; MetaNetX MNXR96880.
- H(+) + 1,4-dihydroxy-2-naphthoate + all-trans-octaprenyl diphosphate => diphosphate + CO2 + 2-demethylmenaquinol-8 in the cytoplasm. mnxr97408c3 (EC 2.5.1.74), encoded by peg.1572. Rhea 30099, 30100; MetaNetX MNXR97408.

Genes: peg.113, peg.1292, peg.96, peg.981, peg.841, peg.1577, peg.111, peg.1098, peg.877, peg.1306, peg.1309, peg.993, peg.994, peg.813, peg.397, peg.1284, peg.1602, peg.609, peg.95, peg.1337, peg.1367, peg.896, peg.1308, peg.112, peg.1601, peg.1584, peg.930, peg.972, peg.545, peg.1307, peg.791, peg.1572, peg.1354, peg.488, peg.489, peg.1294

Subsystem: Cofactor and Prosthetic Group Biosynthesis